One subsystem of AGORA2 Escherichia coli P0305260 12, a genome-scale metabolic model of Escherichia coli P0305260 12, version 2.01: 6 reactions and 3 genes.

reaction | equation | compartment | EC | gene rule | PMID
carbamate hydro-lyase | Cyanate + H2O → Carbamate | cytosol | 4.2.1.104 | ECP030526012_RS01640 | -
carbamate hydro-lyase | Carbamate + 2 H+ ⇌ CO2 + Ammonium | cytosol | 4.2.1.104 | ECP030526012_RS01640 | -
Cyanate C-N-lyase | Cyanate + H+ + Bicarbonate ⇌ Carbamate + CO2 | cytosol | - | ECP030526012_RS01640 | -
nitric oxide dioxygenase | NADH + 2 Nitric oxide + 2 O2 → H+ + NAD+ + 2 Nitrate | cytosol | 1.14.12.17 | 1116086.3.2773_88.peg | -
nitric oxide dioxygenase | NADPH + 2 Nitric oxide + 2 O2 → H+ + NADP+ + 2 Nitrate | cytosol | 1.14.12.17 | 1116086.3.2773_88.peg | -
Ureidoglycolate hydrolase | H2O + 2 H+ + (-)-Ureidoglycolate → CO2 + glyoxylate + 2 Ammonium | cytosol | 3.5.3.19 | ECP030526012_RS02510 | -

Genes: ECP030526012_RS01640, 1116086.3.2773_88.peg, ECP030526012_RS02510

Subsystem: Nitrogen metabolism